One subsystem of L_lactis_310 (DriesClose/Validation-PaRMMoSaHN), a genome-scale metabolic model of an organism or community that the file does not name: 25 reactions and 7 genes.

1. (S)-malate hydro-lyase (fumarate-forming), EC 4.2.1.2
   L-Malate ⇌ H2O + Fumarate  (cytosol)

2. fumarate reductase, EC 1.3.5.1
   Fumarate + Menaquinol 8 → Succinate + Menaquinone 8  (cytosol)
   Genes: (MAHDIM_02485 or MAHDIM_07070 or MAHDIM_07075) and MAHDIM_06420

3. Succinate:CoA ligase (ADP-forming), EC 6.2.1.5
   ATP + CoA + Succinate ⇌ Phosphate + ADP + Succinyl-CoA  (cytosol)

4. fumarate reductase complex (i.e. FRD, involved in anaerobic respiration, repressed in aerobic respiration), EC 1.3.5.1
   Succinate + Ubiquinone-8 → Fumarate + Ubiquinol-8  (cytosol)

5. fumarate reductase, EC 1.3.5.1
   Fumarate + 2-Demethylmenaquinol 8 → Succinate + 2-Demethylmenaquinone 8  (cytosol)
   Genes: (MAHDIM_02485 or MAHDIM_07070 or MAHDIM_07075) and MAHDIM_06420

6. Succinic dehydrogenase, EC 1.3.5.1
   Succinate + Ubiquinone-6 → Fumarate + Ubiquinol-6  (cytosol)

7. succinate dehydrogenase (menaquinol 7:0 proton), EC 1.3.5.1
   Fumarate [cytosol] + mql7 [extracellular space] ⇌ Succinate [cytosol] + Menaquinone 7 [extracellular space]
   Genes: (MAHDIM_02485 or MAHDIM_07070 or MAHDIM_07075) and MAHDIM_06420

8. succinate dehydrogenase (methylmenaquinol 7: 0proton), EC 1.3.5.1
   Fumarate [cytosol] + methymenaquinol 7 [extracellular space] → Succinate [cytosol] + methylmenaquinone 7 [extracellular space]
   Genes: (MAHDIM_02485 or MAHDIM_07070 or MAHDIM_07075) and MAHDIM_06420

9. citrate hydroxymutase, EC 4.2.1.3, 4.2.1.4
   Citrate ⇌ Isocitrate  (cytosol)
   Genes: MAHDIM_03775

10. Isocitrate:NADP+ oxidoreductase (decarboxylating), EC 1.1.1.42
   NADP + Isocitrate → CO2 + 2-Oxoglutarate + NADPH  (cytosol)
   Genes: MAHDIM_03780

11. Isocitrate:NADP+ oxidoreductase (decarboxylating), EC 1.1.1.42
   NADP + Isocitrate ⇌ H+ + NADPH + Oxalosuccinate  (cytosol)
   Genes: MAHDIM_03780

12. oxalosuccinate carboxy-lyase (2-oxoglutarate-forming), EC 1.1.1.42
   H+ + Oxalosuccinate → CO2 + 2-Oxoglutarate  (cytosol)
   Genes: MAHDIM_03780

13. Isocitrate:NADP+ oxidoreductase, EC 1.1.1.42
   NADP + D-threo-Isocitric acid ⇌ H+ + NADPH + Oxalosuccinate  (cytosol)
   Genes: MAHDIM_03780

14. Isocitrate:NADP+ oxidoreductase, EC 1.1.1.42
   NADP + D-erythro-Isocitric acid ⇌ H+ + NADPH + Oxalosuccinate  (cytosol)
   Genes: MAHDIM_03780

15. isocitrate hydro-lyase (cis-aconitate-forming), EC 4.2.1.3, 4.2.1.4
   Isocitrate ⇌ H2O + cis-Aconitate  (cytosol)
   Genes: MAHDIM_03775

16. citrate hydro-lyase (cis-aconitate-forming), EC 4.2.1.3, 4.2.1.4
   Citrate ⇌ H2O + cis-Aconitate  (cytosol)
   Genes: MAHDIM_03775

17. isocitrate hydro-lyase (cis-aconitate-forming), EC 4.2.1.3, 4.2.1.4
   D-threo-Isocitric acid ⇌ H2O + cis-Aconitate  (cytosol)
   Genes: MAHDIM_03775

18. isocitrate hydro-lyase (cis-aconitate-forming), EC 4.2.1.3, 4.2.1.4
   D-erythro-Isocitric acid ⇌ H2O + cis-Aconitate  (cytosol)
   Genes: MAHDIM_03775

19. Itaconate:CoA ligase (ADP-forming), EC 6.2.1.5
   H+ + ATP + CoA + Itaconate ⇌ Phosphate + ADP + Itaconyl-CoA  (cytosol)

20. pyruvate ferredoxin oxidoreductase, EC 1.2.7.1
   H+ + CO2 + Acetyl-CoA + 2 Reducedferredoxin ⇌ Pyruvate + CoA + 2 Oxidizedferredoxin  (cytosol)

21. Pyruvate:carbon-dioxide ligase (ADP-forming), EC 6.4.1.1
   Pyruvate + ATP + H2CO3 → Phosphate + H+ + ADP + Oxaloacetate  (cytosol)
   Genes: MAHDIM_03765

22. citrate hydroxymutase, EC 4.2.1.3, 4.2.1.4
   Citrate ⇌ D-threo-Isocitric acid  (cytosol)
   Genes: MAHDIM_03775

23. Isocitrate:NADP+ oxidoreductase (decarboxylating), EC 1.1.1.42
   NADP + D-threo-Isocitric acid → CO2 + 2-Oxoglutarate + NADPH  (cytosol)
   Genes: MAHDIM_03780

24. citrate hydroxymutase, EC 4.2.1.3, 4.2.1.4
   Citrate ⇌ D-erythro-Isocitric acid  (cytosol)
   Genes: MAHDIM_03775

25. Isocitrate:NADP+ oxidoreductase (decarboxylating), EC 1.1.1.42
   NADP + D-erythro-Isocitric acid → CO2 + 2-Oxoglutarate + NADPH  (cytosol)
   Genes: MAHDIM_03780

Subsystem: reductive TCA cycle I